# Biotin metabolism - Streptococcus pyogenes Manfredo (serotype M5)
KEGG pathway spf00780
Organism: Streptococcus pyogenes Manfredo (serotype M5) (Prokaryotes > Bacteria > Bacilli > Streptococcus)
Projected from a reference pathway through KEGG orthologs, so not all of it need apply to this organism.
Class: Metabolism > Metabolism of cofactors and vitamins

Pimeloyl-ACP biosynthesis, BioC-BioH pathway, malonyl-ACP => pimeloyl-ACP (module M00572, partly present)
Step 1: Malonyl-[acyl-carrier protein] => Malonyl-[acp] methyl ester. Reaction R09543. No gene is listed for this step.
Step 2: Malonyl-[acp] methyl ester => 3-Ketoglutaryl-[acp] methyl ester. Malonyl-[acp] methyl ester + Malonyl-[acyl-carrier protein] <=> 3-Ketoglutaryl-[acp] methyl ester + CO2 + Acyl-carrier protein (R10115, EC 2.3.1.179). Catalysed by 3-oxoacyl-[acyl-carrier-protein] synthase II: fabF (SpyM50356).
Step 3: 3-Ketoglutaryl-[acp] methyl ester => 3-Hydroxyglutaryl-[acp] methyl ester. 3-Ketoglutaryl-[acp] methyl ester + NADPH + H+ <=> 3-Hydroxyglutaryl-[acp] methyl ester + NADP+ (R10116, EC 1.1.1.100). Catalysed by 3-oxoacyl-[acyl-carrier protein] reductase: SpyM51506, fabG (SpyM50355).
Step 4: 3-Hydroxyglutaryl-[acp] methyl ester => Enoylglutaryl-[acp] methyl ester. 3-Hydroxyglutaryl-[acp] methyl ester <=> Enoylglutaryl-[acp] methyl ester + H2O (R10117, EC 4.2.1.59). Catalysed by 3-hydroxyacyl-[acyl-carrier-protein] dehydratase: fabZ (SpyM50358).
Step 5: Enoylglutaryl-[acp] methyl ester => Glutaryl-[acp] methyl ester. Reaction R10118. No gene is listed for this step.
Step 6: Glutaryl-[acp] methyl ester => 3-Ketopimeloyl-[acp] methyl ester. Glutaryl-[acp] methyl ester + Malonyl-[acyl-carrier protein] <=> 3-Ketopimeloyl-[acp] methyl ester + CO2 + Acyl-carrier protein (R10119, EC 2.3.1.179). Catalysed by 3-oxoacyl-[acyl-carrier-protein] synthase II: fabF.
Step 7: 3-Ketopimeloyl-[acp] methyl ester => 3-Hydroxypimeloyl-[acp] methyl ester. 3-Ketopimeloyl-[acp] methyl ester + NADPH + H+ <=> 3-Hydroxypimeloyl-[acp] methyl ester + NADP+ (R10120, EC 1.1.1.100). Catalysed by 3-oxoacyl-[acyl-carrier protein] reductase: SpyM51506, fabG.
Step 8: 3-Hydroxypimeloyl-[acp] methyl ester => Enoylpimeloyl-[acp] methyl ester. 3-Hydroxypimeloyl-[acp] methyl ester <=> Enoylpimeloyl-[acp] methyl ester + H2O (R10121, EC 4.2.1.59). Catalysed by 3-hydroxyacyl-[acyl-carrier-protein] dehydratase: fabZ.
Step 9: Enoylpimeloyl-[acp] methyl ester => Pimeloyl-[acyl-carrier protein] methyl ester. Reaction R10122. No gene is listed for this step.
Step 10: Pimeloyl-[acyl-carrier protein] methyl ester => Pimeloyl-[acyl-carrier protein]. Reaction R09725. No gene is listed for this step.

Further reactions
- Biotin => Biotinyl-5'-AMP. ATP + Biotin <=> Diphosphate + Biotinyl-5'-AMP (R01074, EC 6.3.4.15). Catalysed by BirA family transcriptional regulator, biotin operon repressor / biotin---[acetyl-CoA-carboxylase] ligase: birA (SpyM50749).
- Biotinyl-5'-AMP => Holo-[carboxylase]. Biotinyl-5'-AMP + Apo-[carboxylase] <=> AMP + Holo-[carboxylase] (R05145, EC 6.3.4.15). Catalysed by BirA family transcriptional regulator, biotin operon repressor / biotin---[acetyl-CoA-carboxylase] ligase: birA.
